Ubiquinone and other terpenoid-quinone biosynthesis in Campylobacter jejuni subsp. doylei
Subsystem of 32021.6 (emmamglass/PATHGENN), a genome-scale metabolic model of Campylobacter jejuni subsp. doylei. It holds 19 reactions and 18 genes.
The model file names no subsystems; reactions are grouped by the subsystem or pathway that their identifiers have in BiGG, VMH, KEGG or MetaCyc, so a group may be only a fragment of its pathway.
Identifiers like trd:THERU_04010 are KEGG genes, often of other species, which seem to stand in for this genome's matching genes.

1. R05614, EC 2.1.1.64
   2-Octaprenyl-3-methyl-5-hydroxy-6-methoxy-1,4-benzoquinone + S-Adenosyl-L-methionine <-> Ubiquinone-8 + S-Adenosyl-homocysteine + 3 H+  (cytosol)
   Genes: trd:THERU_04010 or csf:CSUB8523_0044 or cij:WG74_04900 or abao:BEQ56_10890 or dno:DNO_0538 or taw:EI545_06380

2. S-Adenosyl-L-Methionine:3-(All-Trans-Octaprenyl)Benzene-1,2-Diol 2-O-Methyltransferase, EC 2.1.1.222
   2-Octaprenyl-6-hydroxyphenol + S-Adenosyl-L-methionine <-> 2-Octaprenyl-6-methoxyphenol + S-Adenosyl-homocysteine + H+  (cytosol)
   Genes: trd:THERU_04010 or csf:CSUB8523_0044 or cij:WG74_04900 or abao:BEQ56_10890 or dno:DNO_0538 or taw:EI545_06380

3. S-Adenosyl-L-Methionine:3-Polyprenylcatechol 1-O-Methyltransferase;, EC 2.1.1.-, 2.1.1.222
   3-Polyprenylcatechol + S-Adenosyl-L-methionine <-> 2-Polyprenyl-6-methoxyphenol + S-Adenosyl-homocysteine + H+  (cytosol)
   Genes: trd:THERU_04010 or csf:CSUB8523_0044 or cij:WG74_04900 or abao:BEQ56_10890 or dno:DNO_0538 or taw:EI545_06380

4. R08781, EC 2.1.1.114, 2.1.1.64
   2-Polyprenyl-3-methyl-5-hydroxy-6-methoxy-1,4-benzoquinone + S-Adenosyl-L-methionine <-> Q + S-Adenosyl-homocysteine  (cytosol)
   Genes: trd:THERU_04010 or csf:CSUB8523_0044 or cij:WG74_04900 or abao:BEQ56_10890 or dno:DNO_0538 or taw:EI545_06380

5. R08774, EC 2.1.1.201
   2-Polyprenyl-6-methoxy-1,4-benzoquinone + S-Adenosyl-L-methionine <-> 2-Polyprenyl-3-methyl-6-methoxy-1,4-benzoquinone + S-Adenosyl-homocysteine + H+  (cytosol)
   Genes: cjd:JJD26997_1638 or wol:WD_0393

6. S-Adenosyl-L-Methione:Demethylmenaquinone Methyltransferase, EC 2.1.1.163
   2dmmq7 + S-Adenosyl-L-methionine <-> S-Adenosyl-homocysteine + H+ + mql7  (cytosol)
   Genes: cjd:JJD26997_1638 or wol:WD_0393

7. S-adenosyl-L-methione:demethylmenaquinol methyltransferase, EC 2.1.1.163
   Demethylmenaquinol + S-Adenosyl-L-methionine <-> S-Adenosyl-homocysteine + H+ + Menaquinol  (cytosol)
   Genes: cjd:JJD26997_1638 or wol:WD_0393

8. Nadh:Menaquinone Oxidoreductase, EC 1.6.5.2
   NADH + H+ + mql7 <-> NAD + Menaquinol  (cytosol)
   Genes: meth:MBMB1_1731

9. R08588, EC 1.21.-.-
   Dehypoxanthine futalosine -> Cyclic de-hypoxanthine futalosine + 2 H+  (cytosol)
   Genes: tmai:FVE67_02820 or cjd:JJD26997_1477

10. rxn03397_c, EC 2.1.1.201
   2-Octaprenyl-6-methoxy-1,4-benzoquinone + S-Adenosyl-L-methionine -> 2-Octaprenyl-3-methyl-6-methoxy-1,4-benzoquinone + S-Adenosyl-homocysteine + H+  (cytosol)
   Genes: cjd:JJD26997_1638 or wol:WD_0393

11. rxn04674, EC 2.1.1.163
   Demethylphylloquinone + S-Adenosyl-L-methionine -> Vitamin K1 + S-Adenosyl-homocysteine + H+  (cytosol)
   Genes: cjd:JJD26997_1638 or wol:WD_0393

12. 4-hydroxy-3-polyprenylbenzoate carboxy-lyase, EC 4.1.1.-
   2-Polyprenylphenol + CO2 <-> H+ + 4-Hydroxy-3-polyprenylbenzoate  (cytosol)
   Genes: cjd:JJD26997_1244 or cjd:JJD26997_1384

13. Polyisopentenylpyrolinate:4-hydroxybenzoate nonaprenyltransferase, EC 2.5.1.-, 2.5.1.39
   Polyprenyl diphosphate + 4-Hydroxybenzoate <-> 4-Hydroxy-3-polyprenylbenzoate + PPi + H+  (cytosol)
   Genes: cjd:JJD26997_0179

14. RXN-2562, EC 2.1.1.95
   delta-Tocopherol + S-Adenosyl-L-methionine -> beta-Tocopherol + S-Adenosyl-homocysteine + H+  (cytosol)
   Genes: non:NOS3756_12040

15. S-adenosyl-L-methionine:gamma-tocopherol 5-O-methyltransferase, EC 2.1.1.95
   gamma-Tocopherol + S-Adenosyl-L-methionine -> Vitamin E + S-Adenosyl-homocysteine + H+  (cytosol)
   Genes: non:NOS3756_12040

16. Tyrosine Transaminase, EC 2.6.1.1, 2.6.1.5, 2.6.1.57
   L-Tyrosine + 2-Oxoglutarate <-> p-hydroxyphenylpyruvate + L-Glutamate  (cytosol)
   Genes: cjd:JJD26997_1250 or cjd:JJD26997_1646

17. 4-Hydroxybenzoyl-CoA hydrolase, EC 3.1.2.23
   4-Hydroxybenzoyl-CoA + H2O -> CoA + H+ + 4-Hydroxybenzoate  (cytosol)
   Genes: ebh:BSEPE_1076

18. All-Trans-Octaprenyl-Diphosphate:4-Hydroxybenzoate 3-Octaprenyltransferase, EC 2.5.1.-, 2.5.1.39
   4-Hydroxybenzoate + Farnesylfarnesylgeraniol -> 3-Octaprenyl-4-hydroxybenzoate + PPi + H+  (cytosol)
   Genes: cjd:JJD26997_0179

19. chorismate pyruvate-lyase (4-hydroxybenzoate-forming), EC 4.1.3.40
   Pyruvate + 4-Hydroxybenzoate -> Chorismate  (cytosol)

Genes: trd:THERU_04010, csf:CSUB8523_0044, cij:WG74_04900, abao:BEQ56_10890, dno:DNO_0538, taw:EI545_06380, cjd:JJD26997_0179, tmai:FVE67_02820, cjd:JJD26997_1477, cjd:JJD26997_1638, wol:WD_0393, cjd:JJD26997_1244, cjd:JJD26997_1384, non:NOS3756_12040, cjd:JJD26997_1250, cjd:JJD26997_1646, ebh:BSEPE_1076, meth:MBMB1_1731